output_orthofinder_from_CFT073 (PaulineGHG/aucomana): urea cycle
Organism: an organism or community that the file does not name
4 reactions and 5 genes.

- 2 ATP + hydrogencarbonate + ammonium → 2 ADP + phosphate + carbamoyl phosphate + 2 H+ in the cytosol. Carbamoyl-phosphate synthase, encoded by (EC042_0034) or (EC042_0035).
- L-ornithine + carbamoyl phosphate ⇌ H+ + L-citrulline + phosphate in the cytosol. Ornithine carbamoyltransferase, encoded by (EC042_4729) or (EC042_4729).
- L-aspartate + ATP + L-citrulline → H+ + L-arginino-succinate + diphosphate + AMP in the cytosol. Argininosuccinate synthase, encoded by EC042_3463.
- L-arginino-succinate ⇌ fumarate + L-arginine in the cytosol. Argininosuccinate lyase, encoded by EC042_4335.